Pathway: Amino sugar and nucleotide sugar metabolism - Pseudoxanthomonas suwonensis J1
KEGG pathway psuw00520
Organism: Pseudoxanthomonas suwonensis J1 (Prokaryotes > Bacteria > other Gammaproteobacteria > Pseudoxanthomonas)
Projected from a reference pathway through KEGG orthologs, so not all of it need apply to this organism.
Class: Metabolism > Glycan biosynthesis and metabolism

UDP-MurNAc biosynthesis, Fru-6P => UDP-MurNAc (module M00995, complete in this genome):
1) D-Fructose 6-phosphate => D-Glucosamine 6-phosphate. L-Glutamine + D-Fructose 6-phosphate <=> L-Glutamate + D-Glucosamine 6-phosphate (R00768, EC 2.6.1.16). Catalysed by glutamine---fructose-6-phosphate transaminase (isomerizing): WQ53_06785, WQ53_10975.
2) D-Glucosamine 6-phosphate <=> alpha-D-Glucosamine 1-phosphate. alpha-D-Glucosamine 1-phosphate <=> D-Glucosamine 6-phosphate (R02060, EC 5.4.2.10). Catalysed by phosphoglucosamine mutase: glmM (WQ53_14095).
3) alpha-D-Glucosamine 1-phosphate => N-Acetyl-alpha-D-glucosamine 1-phosphate. Acetyl-CoA + alpha-D-Glucosamine 1-phosphate <=> CoA + N-Acetyl-alpha-D-glucosamine 1-phosphate (R05332, EC 2.3.1.157). Catalysed by bifunctional UDP-N-acetylglucosamine pyrophosphorylase / glucosamine-1-phosphate N-acetyltransferase: glmU (WQ53_10935).
4) N-Acetyl-alpha-D-glucosamine 1-phosphate => UDP-N-acetyl-alpha-D-glucosamine. UTP + N-Acetyl-alpha-D-glucosamine 1-phosphate <=> Diphosphate + UDP-N-acetyl-alpha-D-glucosamine (R00416, EC 2.7.7.23). Catalysed by bifunctional UDP-N-acetylglucosamine pyrophosphorylase / glucosamine-1-phosphate N-acetyltransferase: glmU.
5) UDP-N-acetyl-alpha-D-glucosamine => UDP-N-acetyl-3-(1-carboxyvinyl)-D-glucosamine. Phosphoenolpyruvate + UDP-N-acetyl-alpha-D-glucosamine <=> UDP-N-acetyl-3-(1-carboxyvinyl)-D-glucosamine + Orthophosphate (R00660, EC 2.5.1.7). Catalysed by UDP-N-acetylglucosamine 1-carboxyvinyltransferase: WQ53_13495.
6) UDP-N-acetyl-3-(1-carboxyvinyl)-D-glucosamine => UDP-N-acetylmuramate. UDP-N-acetylmuramate + NAD+ <=> UDP-N-acetyl-3-(1-carboxyvinyl)-D-glucosamine + NADH + H+ (R03191, EC 1.3.1.98). Catalysed by UDP-N-acetylmuramate dehydrogenase: WQ53_01200. Alternatively: UDP-N-acetylmuramate + NADP+ <=> UDP-N-acetyl-3-(1-carboxyvinyl)-D-glucosamine + NADPH + H+ (R03192, EC 1.3.1.98). Catalysed by UDP-N-acetylmuramate dehydrogenase: WQ53_01200.

UDP-MurNAc biosynthesis, anhMurNAc => UDP-MurNAc (module M00996, complete in this genome):
1) 1,6-Anhydro-N-acetyl-beta-muramate => N-Acetylmuramic acid 6-phosphate. ATP + 1,6-Anhydro-N-acetyl-beta-muramate + H2O <=> ADP + N-Acetylmuramic acid 6-phosphate (R12755, EC 2.7.1.170). Catalysed by anhydro-N-acetylmuramic acid kinase: WQ53_07005.
2) N-Acetylmuramic acid 6-phosphate => N-Acetylmuramate. N-Acetylmuramic acid 6-phosphate + H2O <=> N-Acetylmuramate + Orthophosphate (R11785, EC 3.1.3.105). Catalysed by N-acetyl-D-muramate 6-phosphate phosphatase: WQ53_01335.
3) N-Acetylmuramate => N-Acetylmuramic acid alpha-1-phosphate. N-Acetylmuramate + ATP <=> N-Acetylmuramic acid alpha-1-phosphate + ADP (R11024, EC 2.7.1.221). Catalysed by N-acetylmuramate 1-kinase: WQ53_13550.
4) N-Acetylmuramic acid alpha-1-phosphate => UDP-N-acetylmuramate. N-Acetylmuramic acid alpha-1-phosphate + UTP <=> UDP-N-acetylmuramate + Diphosphate (R11025, EC 2.7.7.99). Catalysed by N-acetyl-alpha-D-muramate 1-phosphate uridylyltransferase: WQ53_13545.

UDP-Glc biosynthesis, Glc => UDP-Glc (module M00549, complete in this genome):
1) alpha-D-Glucose => alpha-D-Glucose 6-phosphate. ATP + alpha-D-Glucose <=> ADP + alpha-D-Glucose 6-phosphate (R01786, EC 2.7.1.2). Catalysed by glucokinase: WQ53_06800, WQ53_00880.
2) alpha-D-Glucose 6-phosphate <=> D-Glucose 1-phosphate. D-Glucose 1-phosphate <=> alpha-D-Glucose 6-phosphate (R00959, EC 5.4.2.2). Catalysed by phosphomannomutase / phosphoglucomutase: WQ53_07065, WQ53_11225.
3) D-Glucose 1-phosphate <=> UDP-glucose. UTP + D-Glucose 1-phosphate <=> Diphosphate + UDP-glucose (R00289, EC 2.7.7.9). Catalysed by UTP--glucose-1-phosphate uridylyltransferase: WQ53_00310.

GDP-Man biosynthesis, Fru-6P => GDP-Man (module M01000, complete in this genome):
1) D-Fructose 6-phosphate <=> D-Mannose 6-phosphate. D-Mannose 6-phosphate <=> D-Fructose 6-phosphate (R00772, EC 5.3.1.8). Catalysed by mannose-1-phosphate guanylyltransferase / mannose-6-phosphate isomerase: cpsB (WQ53_08545), cpsB (WQ53_11220).
2) D-Mannose 6-phosphate <=> D-Mannose 1-phosphate (R01818, EC 5.4.2.8). Catalysed by phosphomannomutase / phosphoglucomutase: WQ53_07065, WQ53_11225.
3) D-Mannose 1-phosphate <=> GDP-mannose. GTP + D-Mannose 1-phosphate <=> Diphosphate + GDP-mannose (R00885, EC 2.7.7.13). Catalysed by mannose-1-phosphate guanylyltransferase / mannose-6-phosphate isomerase: cpsB.

UDP-GlcA/GalA biosynthesis, UDP-Glc => UDP-GlcA => UDP-GalA (module M00999, complete in this genome):
1) UDP-glucose => UDP-glucuronate. UDP-glucose + H2O + 2 NAD+ <=> UDP-glucuronate + 2 NADH + 2 H+ (R00286, EC 1.1.1.22). Catalysed by UDPglucose 6-dehydrogenase: WQ53_14555.
2) UDP-glucuronate <=> UDP-D-galacturonate (R01385, EC 5.1.3.6). Catalysed by UDP-glucuronate 4-epimerase: WQ53_09100.

Further reactions:
  UDP-N-acetyl-alpha-D-glucosamine <=> UDP-N-acetyl-D-mannosamine (R00420, EC 5.1.3.14). Catalysed by UDP-N-acetylglucosamine 2-epimerase (non-hydrolysing): WQ53_11630, WQ53_11165.
  Chitin => N-Acetyl-D-glucosamine. Chitin + H2O <=> N-Acetyl-D-glucosamine + Chitin (R01206, EC 3.2.1.14). Catalysed by chitinase: WQ53_07725.
  N-Acetyl-D-glucosamine 6-phosphate => D-Glucosamine 6-phosphate. N-Acetyl-D-glucosamine 6-phosphate + H2O <=> D-Glucosamine 6-phosphate + Acetate (R02059, EC 3.5.1.25). Catalysed by N-acetylglucosamine-6-phosphate deacetylase: WQ53_06780.
  N-Acetyl-D-glucosamine => N-Acetyl-alpha-D-glucosamine 1-phosphate. N-Acetyl-D-glucosamine + ATP <=> N-Acetyl-alpha-D-glucosamine 1-phosphate + ADP (R08968, EC 2.7.1.162, 2.7.1.-). Catalysed by N-acetylmuramate 1-kinase: WQ53_13550.
  Chitin => Chitobiose. Chitin + H2O <=> Chitobiose + Chitin (R02334, EC 3.2.1.14). Catalysed by chitinase: WQ53_07725.
  Chitobiose => N-Acetyl-D-glucosamine. Chitobiose + H2O <=> 2 N-Acetyl-D-glucosamine (R00022, EC 3.2.1.52). Catalysed by beta-N-acetylhexosaminidase: WQ53_00585; hexosaminidase: WQ53_05645, WQ53_06810, WQ53_10285.
  alpha-D-Glucose 6-phosphate <=> beta-D-Fructose 6-phosphate (R02740, EC 5.3.1.9). Catalysed by glucose-6-phosphate isomerase: WQ53_13400.
  alpha-D-Glucose 6-phosphate <=> D-Fructose 6-phosphate (R13199, EC 5.3.1.9). Catalysed by glucose-6-phosphate isomerase: WQ53_13400.
  1,4-beta-D-Xylan => D-Xylose. D-Xylose + 1,4-beta-D-Xylan <=> 1,4-beta-D-Xylan + H2O (R01433, EC 3.2.1.37). Catalysed by xylan 1,4-beta-xylosidase: WQ53_05955.
  D-Mannose => D-Mannose 6-phosphate. Protein N(pi)-phospho-L-histidine + D-Mannose <=> Protein histidine + D-Mannose 6-phosphate (R02630, EC 2.7.1.191). Catalysed by mannose PTS system EIIA component: WQ53_13440.
  GDP-L-fucose <=> GDP-4-dehydro-6-deoxy-D-mannose. GDP-L-fucose + NADP+ <=> GDP-4-dehydro-6-deoxy-D-mannose + NADPH + H+ (R05692, EC 1.1.1.271). Catalysed by GDP-L-fucose synthase: WQ53_08550, WQ53_11205.
  D-Fructose => D-Fructose 6-phosphate. ATP + D-Fructose <=> ADP + D-Fructose 6-phosphate (R00760, EC 2.7.1.4). Catalysed by fructokinase: WQ53_08380.

Other genes on the map:
  WQ53_00645: UDP-N-acetyl-D-galactosamine dehydrogenase [K02474; EC 1.1.1.136, 1.1.1.-]
  WQ53_11200: GDP-mannose 4,6-dehydratase [K01711; EC 4.2.1.47]

Modules complete in this genome:
  UDP-Glc biosynthesis, Glc => UDP-Glc (M00549)
  UDP-GlcNAc biosynthesis, prokaryotes, Fru-6P => UDP-GlcNAc (M00909)
  UDP-MurNAc biosynthesis, Fru-6P => UDP-MurNAc (M00995)
  UDP-GlcA/GalA biosynthesis, UDP-Glc => UDP-GlcA => UDP-GalA (M00999)
  UDP-MurNAc biosynthesis, anhMurNAc => UDP-MurNAc (M00996)
  GDP-Man biosynthesis, Fru-6P => GDP-Man (M01000)
